One subsystem of 645464.3 (emmamglass/PATHGENN), a genome-scale metabolic model of Campylobacter jejuni subsp. jejuni M1: 18 reactions and 21 genes.
The model file names no subsystems; reactions are grouped by the subsystem or pathway that their identifiers have in BiGG, VMH, KEGG or MetaCyc, so a group may be only a fragment of its pathway.
Identifiers like cju:C8J_0293 are KEGG genes, often of other species, which seem to stand in for this genome's matching genes.

reaction | equation | compartment | EC | gene rule | PMID
L-Arogenate hydro-lyase (decarboxylating) | Pretyrosine + H+ => H2O + CO2 + L-Phenylalanine | cytosol | 4.2.1.51, 4.2.1.91 | cju:C8J_0293 or fth:FTH_0181 or ror:RORB6_24320 or peg:E5R92_00700 or pub:SAR11_1068 | -
Shikimate 5-Dehydrogenase | Shikimate + NADP <=> 3-Dehydroshikimate + NADPH + H+ | cytosol | 1.1.1.25, 1.1.1.282 | cju:C8J_0380 | -
3-DEHYDROQUINATE-DEHYDRATASE-RXN | 5-Dehydroquinate <=> H2O + 3-Dehydroshikimate | cytosol | 4.2.1.10 | cje:Cj0066c | -
Dahpsyn-Rxn.N | Phosphoenolpyruvate + H2O + D-Erythrose4-phosphate => DAHP + Phosphate | cytosol | 2.5.1.54, 4.1.2.15 | cjj:CJJ81176_0739 | -
3-Dehydroquinate-Synthase-Rxn.D | DAHP => Phosphate + 5-Dehydroquinate | cytosol | 4.2.3.4 | cju:C8J_0945 | -
ATP:shikimate 3-phosphotransferase | ATP + Shikimate <=> 3-phosphoshikimate + ADP + H+ | cytosol | 2.7.1.71 | cju:C8J_0362 | -
3-Phosphoshikimate 1-Carboxyvinyltransferase | Phosphoenolpyruvate + 3-phosphoshikimate => Phosphate + 5-O--1-Carboxyvinyl-3-phosphoshikimate | cytosol | 2.5.1.19 | cjm:CJM1_0861 | -
Chorismate Synthase | 5-O--1-Carboxyvinyl-3-phosphoshikimate => Phosphate + Chorismate | cytosol | 4.2.3.5 | cju:C8J_1536 | -
Chorismate Mutase | Chorismate => Prephenate | cytosol | 5.4.99.5 | cju:C8J_0293 | -
Prephenate Dehydratase | Prephenate + H+ => H2O + CO2 + Phenylpyruvate | cytosol | 4.2.1.51, 4.2.1.91 | cju:C8J_0293 or fth:FTH_0181 or ror:RORB6_24320 or peg:E5R92_00700 or pub:SAR11_1068 | -
Prephenate Dehydrogenase | NAD + Prephenate => NADH + CO2 + p-hydroxyphenylpyruvate | cytosol | 1.3.1.12 | cjj:CJJ81176_0165 | -
ANS | L-Glutamine + Chorismate => Anthranilate + Pyruvate + L-Glutamate + H+ | cytosol | 4.1.3.27 | fgu:SD28_04440 or cju:C8J_0323 or cju:C8J_0322 | -
ANPRT | Anthranilate + PRPP => PPi + H+ + N-5-phosphoribosyl-anthranilate | cytosol | 2.4.2.18 | cju:C8J_0323 or daa:AKL17_1428 | -
Pra Isomerase | N-5-phosphoribosyl-anthranilate <=> 1-(2-carboxyphenylamino)-1-deoxyribulose 5-phosphate | cytosol | 5.3.1.24 | cju:C8J_0324 | -
1-(2-Carboxyphenylamino)-1-deoxy-D-ribulose-5-phosphate | H+ + 1-(2-carboxyphenylamino)-1-deoxyribulose 5-phosphate => H2O + CO2 + Indoleglycerol phosphate | cytosol | 4.1.1.48 | cje:Cj0498 | -
(1S,2R)-1-C-(Indol-3-Yl)Glycerol 3-Phosphate D-Glyceraldehyde-3-Phosphate-Lyase | Indoleglycerol phosphate <=> indol + Glyceraldehyde3-phosphate | cytosol | 4.1.2.8, 4.2.1.20 | cje:Cj0349 or cje:Cj0348 | -
L-Serine hydro-lyase (adding indoleglycerol-phosphate) | L-Serine + indol => L-Tryptophan + H2O | cytosol | 4.2.1.122, 4.2.1.20 | cje:Cj0349 or cje:Cj0348 | -
Chorismate Pyruvate-Lyase (Amino-Accepting; Anthranilate-Forming) | NH3 + Chorismate => H2O + Pyruvate + H+ + Anthranilate | cytosol | 4.1.3.27 | fgu:SD28_04440 or cju:C8J_0323 or cju:C8J_0322 | -

Genes: cju:C8J_0293, fth:FTH_0181, ror:RORB6_24320, peg:E5R92_00700, pub:SAR11_1068, cju:C8J_0380, cjj:CJJ81176_0165, fgu:SD28_04440, cju:C8J_0323, cju:C8J_0322, cjj:CJJ81176_0739, cje:Cj0349, cje:Cj0348, cju:C8J_0324, cju:C8J_0362, daa:AKL17_1428, cje:Cj0498, cje:Cj0066c, cju:C8J_1536, cju:C8J_0945, cjm:CJM1_0861

Subsystem: Phenylalanine, tyrosine and tryptophan biosynthesis